Cell Envelope Biosynthesis, Cellulose Metabolism in an organism or community that the file does not name
Subsystem of SRR9205995.asm1 (Gibbons-Lab/2021_microbiome_course_data), a genome-scale metabolic model of an organism or community that the file does not name. It holds 3 reactions.
The model file names no subsystems; reactions are grouped by the subsystem or pathway that their identifiers have in BiGG, VMH, KEGG or MetaCyc, so a group may be only a fragment of its pathway.

reaction | equation | compartment | EC | gene rule | PMID
Cellulose synthase  UDP forming | H2O [cytosol] + 4 UDPglucose [cytosol] -> Cellulose (n=4 repeating units) [periplasm] + 4 H+ [cytosol] + 4 UDP [cytosol] | several | - | - | -
Endo 1 4 D glucanase cellolose | Cellulose (n=4 repeating units) + H2O -> 2 Cellobiose | periplasm | - | - | -
Beta glucosidase  periplasmic | Cellobiose + H2O -> 2 D-Glucose | periplasm | - | - | -